A KEGG organism pathway
Organism: Burkholderia thailandensis E444 (Prokaryotes > Bacteria > Betaproteobacteria > Burkholderia)
Genes are placed on KEGG's reference pathway by orthology. The organism may not use every step.

[Reaction sequence 1 (genes listed for only part of it)]
Step 1: 5-Phospho-alpha-D-ribose 1-diphosphate <=> 1-(5-Phospho-D-ribosyl)-ATP. 1-(5-Phospho-D-ribosyl)-ATP + Diphosphate <=> ATP + 5-Phospho-alpha-D-ribose 1-diphosphate (R01071, EC 2.4.2.17). Catalysed by ATP phosphoribosyltransferase: hisG (BTJ_2768); ATP phosphoribosyltransferase regulatory subunit: hisZ (BTJ_680).
Step 2: 1-(5-Phospho-D-ribosyl)-ATP => Phosphoribosyl-AMP. 1-(5-Phospho-D-ribosyl)-ATP + H2O <=> Phosphoribosyl-AMP + Diphosphate (R04035, EC 3.6.1.31). Catalysed by phosphoribosyl-ATP pyrophosphohydrolase: hisE (BTJ_2777).
Step 3: Phosphoribosyl-AMP => 5-(5-Phospho-D-ribosylaminoformimino)-1-(5-phosphoribosyl)-imidazole-4-carboxamide. Phosphoribosyl-AMP + H2O <=> 5-(5-Phospho-D-ribosylaminoformimino)-1-(5-phosphoribosyl)-imidazole-4-carboxamide (R04037, EC 3.5.4.19). Catalysed by phosphoribosyl-AMP cyclohydrolase: BTJ_2776.
Step 4: 5-(5-Phospho-D-ribosylaminoformimino)-1-(5-phosphoribosyl)-imidazole-4-carboxamide <=> N-(5'-Phospho-D-1'-ribulosylformimino)-5-amino-1-(5''-phospho-D-ribosyl)-4-imidazolecarboxamide (R04640, EC 5.3.1.16). Catalysed by phosphoribosylformimino-5-aminoimidazole carboxamide ribotide isomerase: hisA (BTJ_2774).
Step 5: N-(5'-Phospho-D-1'-ribulosylformimino)-5-amino-1-(5''-phospho-D-ribosyl)-4-imidazolecarboxamide => D-erythro-1-(Imidazol-4-yl)glycerol 3-phosphate. N-(5'-Phospho-D-1'-ribulosylformimino)-5-amino-1-(5''-phospho-D-ribosyl)-4-imidazolecarboxamide + L-Glutamine <=> D-erythro-1-(Imidazol-4-yl)glycerol 3-phosphate + 1-(5'-Phosphoribosyl)-5-amino-4-imidazolecarboxamide + L-Glutamate (R04558, EC 4.3.2.10). Catalysed by imidazole glycerol-phosphate synthase subunit HisF: hisF (BTJ_2775); imidazole glycerol-phosphate synthase subunit HisH: hisH (BTJ_2773).
Step 6: D-erythro-1-(Imidazol-4-yl)glycerol 3-phosphate => 3-(Imidazol-4-yl)-2-oxopropyl phosphate. D-erythro-1-(Imidazol-4-yl)glycerol 3-phosphate <=> 3-(Imidazol-4-yl)-2-oxopropyl phosphate + H2O (R03457, EC 4.2.1.19). Catalysed by imidazoleglycerol-phosphate dehydratase: BTJ_2771.
Step 7: 3-(Imidazol-4-yl)-2-oxopropyl phosphate <=> L-Histidinol phosphate. L-Histidinol phosphate + 2-Oxoglutarate <=> 3-(Imidazol-4-yl)-2-oxopropyl phosphate + L-Glutamate (R03243, EC 2.6.1.9). Catalysed by histidinol-phosphate aminotransferase: hisC (BTJ_2770), hisC (BTJ_1994).
Step 8: L-Histidinol phosphate => L-Histidinol. Reaction R03013. No gene is listed for this step.
Step 9: L-Histidinol => L-Histidinal. L-Histidinol + NAD+ <=> L-Histidinal + NADH + H+ (R03012, EC 1.1.1.23). Catalysed by histidinol dehydrogenase: hisD (BTJ_2769).
Step 10: L-Histidinal => L-Histidine. L-Histidinal + H2O + NAD+ <=> L-Histidine + NADH + H+ (R01163, EC 1.1.1.23). Catalysed by histidinol dehydrogenase: hisD.

[Reaction sequence 2]
Step 1: L-Histidine => Urocanate. L-Histidine <=> Urocanate + Ammonia (R01168, EC 4.3.1.3). Catalysed by histidine ammonia-lyase: hutH (BTJ_218).
Step 2: Urocanate => 4-Imidazolone-5-propanoate. 4-Imidazolone-5-propanoate <=> Urocanate + H2O (R02914, EC 4.2.1.49). Catalysed by urocanate hydratase: hutU (BTJ_220).
Step 3: 4-Imidazolone-5-propanoate => N-Formimino-L-glutamate. 4-Imidazolone-5-propanoate + H2O <=> N-Formimino-L-glutamate (R02288, EC 3.5.2.7). Catalysed by imidazolonepropionase: hutI (BTJ_222).
Step 4: N-Formimino-L-glutamate => N-Formyl-L-glutamate. N-Formimino-L-glutamate + H2O <=> N-Formyl-L-glutamate + Ammonia (R02286, EC 3.5.3.13). Catalysed by formimidoylglutamate deiminase: hutF (BTJ_223).
Step 5: N-Formyl-L-glutamate => L-Glutamate. N-Formyl-L-glutamate + H2O <=> Formate + L-Glutamate (R00525, EC 3.5.1.68). Catalysed by N-formylglutamate deformylase: hutG (BTJ_224).

[Further reactions]
- L-Histidine => Hercynine. L-Histidine + 3 S-Adenosyl-L-methionine + H+ <=> Hercynine + 3 S-Adenosyl-L-homocysteine (R01169, EC 2.1.1.44). Catalysed by L-histidine Nalpha-methyltransferase: BTJ_3629.
- Imidazole-4-acetaldehyde => Imidazole-4-acetate. Imidazole-4-acetaldehyde + NAD+ + H2O <=> Imidazole-4-acetate + NADH + H+ (R04065, EC 1.2.1.3). Catalysed by aldehyde dehydrogenase (NAD+): BTJ_1546, BTJ_707.

This pathway is Histidine metabolism - Burkholderia thailandensis E444.
KEGG pathway btj00340
Class: Metabolism > Amino acid metabolism

[Modules complete in this genome]
- Histidine biosynthesis, PRPP => histidine (M00026)
- Histidine degradation, histidine => N-formiminoglutamate => glutamate (M00045)
